One subsystem of filtered-Reactions.tbl (DriesClose/Validation-PaRMMoSaHN), a genome-scale metabolic model of an organism or community that the file does not name: 3 reactions and 1 gene.

- ATP + D-Fructose => H+ + ADP + D-fructose-6-phosphate in the cytosol. ATP:D-fructose 6-phosphotransferase (EC 2.7.1.4), encoded by KDHFCO_05280.
- ATP + D-Fructose => H+ + ADP + 6-O-phosphonato-beta-D-fructofuranose in the cytosol. ATP:D-fructose 6-phosphotransferase (EC 2.7.1.4), encoded by KDHFCO_05280.
- ATP + FRUCTOSE => H+ + ADP + 6-O-phosphonato-beta-D-fructofuranose in the cytosol. ATP:D-fructose 6-phosphotransferase (EC 2.7.1.4), encoded by KDHFCO_05280.

Subsystem: sucrose degradation I (sucrose phosphotransferase)